Cardiolipin Biosynthesis CL(18:1(9Z)/18:2(9Z,12Z)/20:4(5Z,8Z,11Z,14Z)/18:4(6Z,9Z,12Z,15Z)) (SMP0214893)

Organism: Homo sapiens
Category: Metabolite Pathway / Metabolic

Description:
Cardiolipin (CL) is an important component of the inner mitochondrial membrane where it constitutes about 20% of the total lipid composition. It is essential for the optimal function of numerous enzymes that are involved in mitochondrial energy metabolism (Wikipedia). Cardiolipin biosynthesis occurs mainly in the mitochondria, but there also exists an alternative synthesis route for CDP-diacylglycerol that takes place in the endoplasmic reticulum. This second route may supplement this pathway. All membrane-localized enzymes are coloured dark green in the image. First, dihydroxyacetone phosphate (or glycerone phosphate) from glycolysis is used by the cytosolic enzyme glycerol-3-phosphate dehydrogenase [NAD(+)] to synthesize sn-glycerol 3-phosphate. Second, the mitochondrial outer membrane enzyme glycerol-3-phosphate acyltransferase esterifies an acyl-group to the sn-1 position of sn-glycerol 3-phosphate to form 1-acyl-sn-glycerol 3-phosphate (lysophosphatidic acid or LPA). Third, the enzyme 1-acyl-sn-glycerol-3-phosphate acyltransferase converts LPA into phosphatidic acid (PA or 1,2-diacyl-sn-glycerol 3-phosphate) by esterifying an acyl-group to the sn-2 position of the glycerol backbone. PA is then transferred to the inner mitochondrial membrane to continue cardiolipin synthesis. Fourth, magnesium-dependent phosphatidate cytidylyltransferase catalyzes the conversion of PA into CDP-diacylglycerol. Fifth, CDP-diacylglycerol--glycerol-3-phosphate 3-phosphatidyltransferase synthesizes phosphatidylglycerophosphate (PGP). Sixth, phosphatidylglycerophosphatase and protein-tyrosine phosphatase dephosphorylates PGP to form phosphatidylglycerol (PG). Last, cardiolipin synthase catalyzes the synthesis of cardiolipin by transferring a phosphatidyl group from a second CDP-diacylglycerol to PG. It requires a divalent metal cation cofactor.

Reactions among these elements:
1. Dihydroxyacetone phosphate + NADH => Glycerol 3-phosphate + NAD; enzyme: Glycerol-3-phosphate dehydrogenase [NAD(+)], cytoplasmic (GPD1)
2. Oleoyl-CoA + Glycerol 3-phosphate => Coenzyme A + LysoPA(18:1(9Z)/0:0); enzyme: Glycerol-3-phosphate acyltransferase (GPAM), glycerol-3-phosphate acyltransferase
3. LysoPA(18:1(9Z)/0:0) + Linoleoyl-CoA => PA(18:1(9Z)/18:2(9Z,12Z)) + Coenzyme A; enzyme: 1-Acyl-sn-glycerol-3-phosphate acyltransferase epsilon (AGPAT5)
4. Cytidine triphosphate + PA(18:1(9Z)/18:2(9Z,12Z)) => Pyrophosphate + CDP-DG(18:1(9Z)/18:2(9Z,12Z)); enzyme: Phosphatidate cytidylyltransferase 2 (CDS2)
5. CDP-DG(18:1(9Z)/18:2(9Z,12Z)) + Glycerol 3-phosphate => PGP(18:1(9Z)/18:2(9Z,12Z)) + Cytidine monophosphate; enzyme: CDP-diacylglycerol--glycerol-3-phosphate 3-phosphatidyltransferase, mitochondrial (PGS1)

Proteins:
Glycerol-3-phosphate dehydrogenase [NAD(+)], cytoplasmic (GPD1, P21695); 1-Acyl-sn-glycerol-3-phosphate acyltransferase epsilon (AGPAT5, Q9NUQ2); Phosphatidate cytidylyltransferase 2 (CDS2, O95674); CDP-diacylglycerol--glycerol-3-phosphate 3-phosphatidyltransferase, mitochondrial (PGS1, Q32NB8); Phosphatidylglycerophosphatase and protein-tyrosine phosphatase 1 (PTPMT1, Q8WUK0); Cardiolipin synthase (CRLS1, Q9UJA2); Glycerol-3-phosphate acyltransferase

Genes in the diagram:
GPAM

Metabolites:
CDP-DG(18:1(9Z)/18:2(9Z,12Z)); Coenzyme A; Cytidine monophosphate; Cytidine triphosphate; Dihydroxyacetone phosphate; Glycerol 3-phosphate; Hydrogen Ion; Linoleoyl-CoA; LysoPA(18:1(9Z)/0:0); NAD; NADH; Oleoyl-CoA; PA(18:1(9Z)/18:2(9Z,12Z)); PG(16:0/16:0); PGP(18:1(9Z)/18:2(9Z,12Z)); Phosphate; Pyrophosphate; Water

References:
PMID 16678169, PMID 21173190, PMID 22409430, PMID 18238778, PMID 24549054, PMID 7772607, PMID 14702039, PMID 17974005